One subsystem of ecModel_batch (SysBioChalmers/EnzymeConstrained_humanModels), a genome-scale metabolic model of Homo sapiens: 438 reactions and 63 genes (part 1 of 3).

1. HMR_2437
   linoleate + O2 -> 9(S)-HPODE  (cytosol)

2. (arm)
   9(S)-HPODE + H+ + NADPH -> pmet_HMR_2438  (cytosol)
   Genes: PTGS2 or PTGS1

3. (No1)
   pmet_HMR_2438 [cytosol] + 5.2659e-08 prot_P35354 [extracellular] -> 9-hydroxyoctadecadienoate [cytosol] + H2O [cytosol] + NADP+ [cytosol]
   Genes: PTGS2

4. (reversible) (arm)
   9-hydroxyoctadecadienoate + H2O + NADP+ -> pmet_HMR_2438_REV  (cytosol)
   Genes: PTGS2 or PTGS1

5. (reversible) (No1)
   5.2659e-08 prot_P35354 [extracellular] + pmet_HMR_2438_REV [cytosol] -> 9(S)-HPODE [cytosol] + H+ [cytosol] + NADPH [cytosol]
   Genes: PTGS2

6. (reversible) (No2)
   5.2659e-08 prot_P23219 [extracellular] + pmet_HMR_2438_REV [cytosol] -> 9(S)-HPODE [cytosol] + H+ [cytosol] + NADPH [cytosol]
   Genes: PTGS1

7. (No2)
   pmet_HMR_2438 [cytosol] + 5.2659e-08 prot_P23219 [extracellular] -> 9-hydroxyoctadecadienoate [cytosol] + H2O [cytosol] + NADP+ [cytosol]
   Genes: PTGS1

8. HMR_2439, EC 1.13.11.45
   linoleate + O2 -> 11-HpODE  (cytosol)

9. (arm)
   linoleate + O2 -> pmet_HMR_2440  (cytosol)
   Genes: ALOX15 or ALOX15B

10. (No1)
   pmet_HMR_2440 [cytosol] + 2.1204e-05 prot_P16050 [extracellular] -> 13(S)-HPODE [cytosol]
   Genes: ALOX15

11. HMR_2442
   13(S)-HPODE + H2O -> 4-hydroperoxy-2-nonenal + nonanoic acid  (cytosol)

12. HMR_2453
   4-hydroperoxy-2-nonenal -> 4-oxo-2-nonenal + H2O  (cytosol)

13. (reversible)
   4-oxo-2-nonenal + azelaic acid + 3 H+ -> 1-hydroperoxy-8-carboxyoctyl-3,4-epoxynon-(2E)-enyl-ether  (cytosol)

14. HMR_2451
   1-hydroperoxy-8-carboxyoctyl-3,4-epoxynon-(2E)-enyl-ether -> 4-oxo-2-nonenal + azelaic acid + 3 H+  (cytosol)

15. (reversible)
   4-oxo-2-nonenal + H2O -> 4-hydroperoxy-2-nonenal  (cytosol)

16. (reversible)
   4-hydroperoxy-2-nonenal + nonanoic acid -> 13(S)-HPODE + H2O  (cytosol)

17. HMR_2443
   13(S)-HPODE + ferricytochrome C + H+ -> 13-oxy-radical-octadecadienoate + ferrocytochrome C + H2O  (cytosol)

18. (reversible)
   13-oxy-radical-octadecadienoate + ferrocytochrome C + H2O -> 13(S)-HPODE + ferricytochrome C + H+  (cytosol)

19. (arm)
   13(S)-HPODE + H+ + NADPH -> pmet_HMR_2441  (cytosol)
   Genes: GPX7 or PRDX6 or GPX8 or GPX4 or GPX2 or GPX6 or GPX3 or GPX5 or GPX1

20. (No1)
   4.1459e-07 prot_Q96SL4 [extracellular] + pmet_HMR_2441 [cytosol] -> 13(S)-HODE [cytosol] + H2O [cytosol] + NADP+ [cytosol]
   Genes: GPX7

21. (No2)
   1.3275e-08 prot_P30041 [extracellular] + pmet_HMR_2441 [cytosol] -> 13(S)-HODE [cytosol] + H2O [cytosol] + NADP+ [cytosol]
   Genes: PRDX6

22. (No3)
   4.1459e-07 prot_Q8TED1 [extracellular] + pmet_HMR_2441 [cytosol] -> 13(S)-HODE [cytosol] + H2O [cytosol] + NADP+ [cytosol]
   Genes: GPX8

23. (No4)
   3.0525e-06 prot_P36969 [extracellular] + pmet_HMR_2441 [cytosol] -> 13(S)-HODE [cytosol] + H2O [cytosol] + NADP+ [cytosol]
   Genes: GPX4

24. (No5)
   4.1459e-07 prot_P18283 [extracellular] + pmet_HMR_2441 [cytosol] -> 13(S)-HODE [cytosol] + H2O [cytosol] + NADP+ [cytosol]
   Genes: GPX2

25. (No6)
   4.1459e-07 prot_P59796 [extracellular] + pmet_HMR_2441 [cytosol] -> 13(S)-HODE [cytosol] + H2O [cytosol] + NADP+ [cytosol]
   Genes: GPX6

26. (No7)
   4.1459e-07 prot_P22352 [extracellular] + pmet_HMR_2441 [cytosol] -> 13(S)-HODE [cytosol] + H2O [cytosol] + NADP+ [cytosol]
   Genes: GPX3

27. (No8)
   4.1459e-07 prot_O75715 [extracellular] + pmet_HMR_2441 [cytosol] -> 13(S)-HODE [cytosol] + H2O [cytosol] + NADP+ [cytosol]
   Genes: GPX5

28. (No9)
   4.1459e-07 prot_P07203 [extracellular] + pmet_HMR_2441 [cytosol] -> 13(S)-HODE [cytosol] + H2O [cytosol] + NADP+ [cytosol]
   Genes: GPX1

29. HMR_2447
   12,13-epoxy-9-alkoxy-(10E)-octadecenoate + ferricytochrome C + H2O -> 12,13-epoxy-9-hydroperoxy-(10E)-octadecenoate + ferrocytochrome C + H+  (cytosol)

30. HMR_2446
   12,13-epoxy-9-hydroperoxy-(10E)-octadecenoate + monodehydroascorbate -> 12,13-epoxylinoleic acid-radical + ascorbate + O2  (cytosol)

31. HMR_2445
   12,13-epoxylinoleic acid-radical -> 13-oxy-radical-octadecadienoate  (cytosol)

32. (reversible)
   13-oxy-radical-octadecadienoate -> 13-oxo-(9Z,11E)-tridecadienoate + pentyl radical  (cytosol)

33. HMR_2444
   13-oxo-(9Z,11E)-tridecadienoate + pentyl radical -> 13-oxy-radical-octadecadienoate  (cytosol)

34. (reversible)
   13-oxy-radical-octadecadienoate -> 12,13-epoxylinoleic acid-radical  (cytosol)

35. (reversible)
   12,13-epoxylinoleic acid-radical + ascorbate + O2 -> 12,13-epoxy-9-hydroperoxy-(10E)-octadecenoate + monodehydroascorbate  (cytosol)

36. (reversible)
   12,13-epoxy-9-hydroperoxy-(10E)-octadecenoate + ferrocytochrome C + H+ -> 12,13-epoxy-9-alkoxy-(10E)-octadecenoate + ferricytochrome C + H2O  (cytosol)

37. HMR_2448
   12,13-epoxy-9-alkoxy-(10E)-octadecenoate + H+ -> octanoate radical + trans-4,5-epoxy-(2E)-decenal  (cytosol)

38. (reversible)
   octanoate radical + trans-4,5-epoxy-(2E)-decenal -> 12,13-epoxy-9-alkoxy-(10E)-octadecenoate + H+  (cytosol)

39. HMR_2449
   12,13-epoxy-9-alkoxy-(10E)-octadecenoate + H2O -> 9,10-12,13-diepoxy-octadecanoate + hydroxide  (cytosol)

40. HMR_2450
   9,10-12,13-diepoxy-octadecanoate + O2 -> 1-hydroperoxy-8-carboxyoctyl-3,4-epoxynon-(2E)-enyl-ether  (cytosol)

41. HMR_2452
   1-hydroperoxy-8-carboxyoctyl-3,4-epoxynon-(2E)-enyl-ether -> 3,4-epoxynonanal + azelaic acid + H+  (cytosol)

42. HMR_2454
   3,4-epoxynonanal -> 4-hydroxy-2-nonenal  (cytosol)

43. (reversible)
   4-hydroxy-2-nonenal -> 3,4-epoxynonanal  (cytosol)

44. (reversible)
   3,4-epoxynonanal + azelaic acid + H+ -> 1-hydroperoxy-8-carboxyoctyl-3,4-epoxynon-(2E)-enyl-ether  (cytosol)

45. RE3410C, EC 4.2.1.17
   9,10-12,13-diepoxy-octadecanoate -> 12,13-epoxy-9-alkoxy-(10E)-octadecenoate + H+  (cytosol)

46. (No2)
   pmet_HMR_2440 [cytosol] + 2.1204e-05 prot_O15296 [extracellular] -> 13(S)-HPODE [cytosol]
   Genes: ALOX15B

47. (arm)
   H+ + linoleate + NADPH + O2 -> pmet_HMR_2455  (cytosol)
   Genes: CYP3A43 or CYP2D6 or CYP3A5 or CYP2C18 or CYP2E1 or CYP2J2 or CYP19A1 or CYP1B1 or CYP2C9 or CYP2C8 or CYP1A1 or CYP1A2 or CYP4B1 or CYP2U1 or CYP3A4 or CYP3A7 or CYP2C19 or CYP2S1 or CYP4F11 or CYP4Z1 or CYP4F12 or CYP4X1 or CYP4F8 or CYP2B6 or CYP2F1 or CYP2A13 or CYP2A7 or CYP2A6

48. (No1)
   pmet_HMR_2455 [cytosol] + 2.1786e-05 prot_Q9HB55 [extracellular] -> 9(10)-EpOME [cytosol] + H2O [cytosol] + NADP+ [cytosol]
   Genes: CYP3A43

49. (arm)
   9(10)-EpOME + H2O -> pmet_HMR_2459  (cytosol)
   Genes: EPHX2 or EPHX1

50. (No1)
   pmet_HMR_2459 [cytosol] + 5.5556e-05 prot_P34913 [extracellular] -> 9,10-hydroxyoctadec-12(Z)-enoate [cytosol]
   Genes: EPHX2

51. (arm)
   9,10-hydroxyoctadec-12(Z)-enoate + UDP-glucuronate -> pmet_HMR_2461  (cytosol)
   Genes: UGT2B10 or UGT2A3 or UGT2B28 or UGT3A1 or UGT2B4 or UGT1A6 or UGT3A2 or UGT2B7 or UGT2A1 or UGT2B15 or UGT2B17 or UGT2B11 or UGT1A5 or UGT1A9 or UGT1A1 or ENSG00000242366 or UGT1A10 or UGT1A3 or UGT1A7 or UGT1A4

52. (No1)
   1.9399e-07 prot_P36537 [extracellular] + pmet_HMR_2461 [cytosol] -> 9-hydroxy-10-O-D-glucuronoside-(12Z)-octadecenoate [cytosol] + H+ [cytosol] + UDP [cytosol]
   Genes: UGT2B10

53. (reversible) (arm)
   9-hydroxy-10-O-D-glucuronoside-(12Z)-octadecenoate + H+ + UDP -> pmet_HMR_2461_REV  (cytosol)
   Genes: UGT2B10 or UGT2A3 or UGT2B28 or UGT3A1 or UGT2B4 or UGT1A6 or UGT3A2 or UGT2B7 or UGT2A1 or UGT2B15 or UGT2B17 or UGT2B11 or UGT1A5 or UGT1A9 or UGT1A1 or ENSG00000242366 or UGT1A10 or UGT1A3 or UGT1A7 or UGT1A4

54. (reversible) (No1)
   1.9399e-07 prot_P36537 [extracellular] + pmet_HMR_2461_REV [cytosol] -> 9,10-hydroxyoctadec-12(Z)-enoate [cytosol] + UDP-glucuronate [cytosol]
   Genes: UGT2B10

55. (reversible) (arm)
   9,10-hydroxyoctadec-12(Z)-enoate -> pmet_HMR_2459_REV  (cytosol)
   Genes: EPHX2 or EPHX1

56. (reversible) (No1)
   5.5556e-05 prot_P34913 [extracellular] + pmet_HMR_2459_REV [cytosol] -> 9(10)-EpOME [cytosol] + H2O [cytosol]
   Genes: EPHX2

57. (reversible) (No2)
   0.00020745 prot_P07099 [extracellular] + pmet_HMR_2459_REV [cytosol] -> 9(10)-EpOME [cytosol] + H2O [cytosol]
   Genes: EPHX1

58. (reversible) (arm)
   9,10-hydroxyoctadec-12(Z)-enoate + UDP-glucuronate -> pmet_HMR_2463_REV  (cytosol)
   Genes: UGT2B10 or UGT2A3 or UGT2B28 or UGT3A1 or UGT2B4 or UGT1A6 or UGT3A2 or UGT2B7 or UGT2A1 or UGT2B15 or UGT2B17 or UGT2B11 or UGT1A5 or UGT1A9 or UGT1A1 or ENSG00000242366 or UGT1A10 or UGT1A3 or UGT1A7 or UGT1A4

59. (reversible) (No1)
   1.9399e-07 prot_P36537 [extracellular] + pmet_HMR_2463_REV [cytosol] -> 10-hydroxy-octadec-(12Z)-enoate-9-beta-D-glucuronide [cytosol] + H+ [cytosol] + UDP [cytosol]
   Genes: UGT2B10

60. (arm)
   10-hydroxy-octadec-(12Z)-enoate-9-beta-D-glucuronide + H+ + UDP -> pmet_HMR_2463  (cytosol)
   Genes: UGT2B10 or UGT2A3 or UGT2B28 or UGT3A1 or UGT2B4 or UGT1A6 or UGT3A2 or UGT2B7 or UGT2A1 or UGT2B15 or UGT2B17 or UGT2B11 or UGT1A5 or UGT1A9 or UGT1A1 or ENSG00000242366 or UGT1A10 or UGT1A3 or UGT1A7 or UGT1A4

61. (No1)
   1.9399e-07 prot_P36537 [extracellular] + pmet_HMR_2463 [cytosol] -> 9,10-hydroxyoctadec-12(Z)-enoate [cytosol] + UDP-glucuronate [cytosol]
   Genes: UGT2B10

62. (arm)
   12,13-hydroxyoctadec-9(z)-enoate + UDP-glucuronate -> pmet_HMR_2467  (cytosol)
   Genes: UGT2B10 or UGT2A3 or UGT2B28 or UGT3A1 or UGT2B4 or UGT1A6 or UGT3A2 or UGT2B7 or UGT2A1 or UGT2B15 or UGT2B17 or UGT2B11 or UGT1A5 or UGT1A9 or UGT1A1 or ENSG00000242366 or UGT1A10 or UGT1A3 or UGT1A7 or UGT1A4

63. (No1)
   1.9399e-07 prot_P36537 [extracellular] + pmet_HMR_2467 [cytosol] -> 12-hydroxy-13-O-D-glucuronoside-octadec-(9Z)-enoate [cytosol] + H+ [cytosol] + UDP [cytosol]
   Genes: UGT2B10

64. (reversible) (arm)
   12-hydroxy-13-O-D-glucuronoside-octadec-(9Z)-enoate + H+ + UDP -> pmet_HMR_2467_REV  (cytosol)
   Genes: UGT2B10 or UGT2A3 or UGT2B28 or UGT3A1 or UGT2B4 or UGT1A6 or UGT3A2 or UGT2B7 or UGT2A1 or UGT2B15 or UGT2B17 or UGT2B11 or UGT1A5 or UGT1A9 or UGT1A1 or ENSG00000242366 or UGT1A10 or UGT1A3 or UGT1A7 or UGT1A4

65. (reversible) (No1)
   1.9399e-07 prot_P36537 [extracellular] + pmet_HMR_2467_REV [cytosol] -> 12,13-hydroxyoctadec-9(z)-enoate [cytosol] + UDP-glucuronate [cytosol]
   Genes: UGT2B10

66. (arm)
   12,13-hydroxyoctadec-9(z)-enoate + UDP-glucuronate -> pmet_HMR_2469  (cytosol)
   Genes: UGT2B10 or UGT2A3 or UGT2B28 or UGT3A1 or UGT2B4 or UGT1A6 or UGT3A2 or UGT2B7 or UGT2A1 or UGT2B15 or UGT2B17 or UGT2B11 or UGT1A5 or UGT1A9 or UGT1A1 or ENSG00000242366 or UGT1A10 or UGT1A3 or UGT1A7 or UGT1A4

67. (No1)
   1.9399e-07 prot_P36537 [extracellular] + pmet_HMR_2469 [cytosol] -> 12-O-D-glucuronoside-13-hydroxyoctadec-(9Z)-enoate [cytosol] + H+ [cytosol] + UDP [cytosol]
   Genes: UGT2B10

68. (reversible) (arm)
   12-O-D-glucuronoside-13-hydroxyoctadec-(9Z)-enoate + H+ + UDP -> pmet_HMR_2469_REV  (cytosol)
   Genes: UGT2B10 or UGT2A3 or UGT2B28 or UGT3A1 or UGT2B4 or UGT1A6 or UGT3A2 or UGT2B7 or UGT2A1 or UGT2B15 or UGT2B17 or UGT2B11 or UGT1A5 or UGT1A9 or UGT1A1 or ENSG00000242366 or UGT1A10 or UGT1A3 or UGT1A7 or UGT1A4

69. (reversible) (No1)
   1.9399e-07 prot_P36537 [extracellular] + pmet_HMR_2469_REV [cytosol] -> 12,13-hydroxyoctadec-9(z)-enoate [cytosol] + UDP-glucuronate [cytosol]
   Genes: UGT2B10

70. (reversible) (arm)
   12,13-hydroxyoctadec-9(z)-enoate -> pmet_HMR_2465_REV  (cytosol)
   Genes: EPHX2 or EPHX1

71. (reversible) (No1)
   5.5556e-05 prot_P34913 [extracellular] + pmet_HMR_2465_REV [cytosol] -> 12(13)-EpOME [cytosol] + H2O [cytosol]
   Genes: EPHX2

72. (arm)
   12(13)-EpOME + H2O -> pmet_HMR_2465  (cytosol)
   Genes: EPHX2 or EPHX1

73. (No1)
   5.5556e-05 prot_P34913 [extracellular] + pmet_HMR_2465 [cytosol] -> 12,13-hydroxyoctadec-9(z)-enoate [cytosol]
   Genes: EPHX2

74. (No2)
   0.00020745 prot_P07099 [extracellular] + pmet_HMR_2465 [cytosol] -> 12,13-hydroxyoctadec-9(z)-enoate [cytosol]
   Genes: EPHX1

75. (reversible) (No2)
   0.00020745 prot_P07099 [extracellular] + pmet_HMR_2465_REV [cytosol] -> 12(13)-EpOME [cytosol] + H2O [cytosol]
   Genes: EPHX1

76. (reversible) (No2)
   1.9399e-07 prot_Q6UWM9 [extracellular] + pmet_HMR_2469_REV [cytosol] -> 12,13-hydroxyoctadec-9(z)-enoate [cytosol] + UDP-glucuronate [cytosol]
   Genes: UGT2A3

77. (reversible) (No3)
   1.9399e-07 prot_Q9BY64 [extracellular] + pmet_HMR_2469_REV [cytosol] -> 12,13-hydroxyoctadec-9(z)-enoate [cytosol] + UDP-glucuronate [cytosol]
   Genes: UGT2B28

78. (reversible) (No4)
   1.9399e-07 prot_Q6NUS8 [extracellular] + pmet_HMR_2469_REV [cytosol] -> 12,13-hydroxyoctadec-9(z)-enoate [cytosol] + UDP-glucuronate [cytosol]
   Genes: UGT3A1

79. (reversible) (No5)
   1.9399e-07 prot_P06133 [extracellular] + pmet_HMR_2469_REV [cytosol] -> 12,13-hydroxyoctadec-9(z)-enoate [cytosol] + UDP-glucuronate [cytosol]
   Genes: UGT2B4

80. (reversible) (No6)
   1.9399e-07 prot_P19224 [extracellular] + pmet_HMR_2469_REV [cytosol] -> 12,13-hydroxyoctadec-9(z)-enoate [cytosol] + UDP-glucuronate [cytosol]
   Genes: UGT1A6

81. (reversible) (No7)
   1.9399e-07 prot_Q3SY77 [extracellular] + pmet_HMR_2469_REV [cytosol] -> 12,13-hydroxyoctadec-9(z)-enoate [cytosol] + UDP-glucuronate [cytosol]
   Genes: UGT3A2

82. (reversible) (No8)
   1.9399e-07 prot_P16662 [extracellular] + pmet_HMR_2469_REV [cytosol] -> 12,13-hydroxyoctadec-9(z)-enoate [cytosol] + UDP-glucuronate [cytosol]
   Genes: UGT2B7

83. (reversible) (No9)
   1.9399e-07 prot_Q9Y4X1 [extracellular] + pmet_HMR_2469_REV [cytosol] -> 12,13-hydroxyoctadec-9(z)-enoate [cytosol] + UDP-glucuronate [cytosol]
   Genes: UGT2A1

84. (reversible) (No10)
   1.9399e-07 prot_P54855 [extracellular] + pmet_HMR_2469_REV [cytosol] -> 12,13-hydroxyoctadec-9(z)-enoate [cytosol] + UDP-glucuronate [cytosol]
   Genes: UGT2B15

85. (reversible) (No11)
   1.9399e-07 prot_O75795 [extracellular] + pmet_HMR_2469_REV [cytosol] -> 12,13-hydroxyoctadec-9(z)-enoate [cytosol] + UDP-glucuronate [cytosol]
   Genes: UGT2B17

86. (reversible) (No12)
   1.9399e-07 prot_O75310 [extracellular] + pmet_HMR_2469_REV [cytosol] -> 12,13-hydroxyoctadec-9(z)-enoate [cytosol] + UDP-glucuronate [cytosol]
   Genes: UGT2B11

87. (reversible) (No13)
   1.9399e-07 prot_P35504 [extracellular] + pmet_HMR_2469_REV [cytosol] -> 12,13-hydroxyoctadec-9(z)-enoate [cytosol] + UDP-glucuronate [cytosol]
   Genes: UGT1A5

88. (reversible) (No14)
   1.9399e-07 prot_O60656 [extracellular] + pmet_HMR_2469_REV [cytosol] -> 12,13-hydroxyoctadec-9(z)-enoate [cytosol] + UDP-glucuronate [cytosol]
   Genes: UGT1A9

89. (reversible) (No15)
   1.9399e-07 prot_P22309 [extracellular] + pmet_HMR_2469_REV [cytosol] -> 12,13-hydroxyoctadec-9(z)-enoate [cytosol] + UDP-glucuronate [cytosol]
   Genes: UGT1A1

90. (reversible) (No16)
   1.9399e-07 prot_Q9HAW9 [extracellular] + pmet_HMR_2469_REV [cytosol] -> 12,13-hydroxyoctadec-9(z)-enoate [cytosol] + UDP-glucuronate [cytosol]
   Genes: ENSG00000242366

91. (reversible) (No17)
   1.9399e-07 prot_Q9HAW8 [extracellular] + pmet_HMR_2469_REV [cytosol] -> 12,13-hydroxyoctadec-9(z)-enoate [cytosol] + UDP-glucuronate [cytosol]
   Genes: UGT1A10

92. (reversible) (No18)
   1.9399e-07 prot_P35503 [extracellular] + pmet_HMR_2469_REV [cytosol] -> 12,13-hydroxyoctadec-9(z)-enoate [cytosol] + UDP-glucuronate [cytosol]
   Genes: UGT1A3

93. (reversible) (No19)
   1.9399e-07 prot_Q9HAW7 [extracellular] + pmet_HMR_2469_REV [cytosol] -> 12,13-hydroxyoctadec-9(z)-enoate [cytosol] + UDP-glucuronate [cytosol]
   Genes: UGT1A7

94. (reversible) (No20)
   1.9399e-07 prot_P22310 [extracellular] + pmet_HMR_2469_REV [cytosol] -> 12,13-hydroxyoctadec-9(z)-enoate [cytosol] + UDP-glucuronate [cytosol]
   Genes: UGT1A4

95. (No2)
   1.9399e-07 prot_Q6UWM9 [extracellular] + pmet_HMR_2469 [cytosol] -> 12-O-D-glucuronoside-13-hydroxyoctadec-(9Z)-enoate [cytosol] + H+ [cytosol] + UDP [cytosol]
   Genes: UGT2A3

96. (No3)
   1.9399e-07 prot_Q9BY64 [extracellular] + pmet_HMR_2469 [cytosol] -> 12-O-D-glucuronoside-13-hydroxyoctadec-(9Z)-enoate [cytosol] + H+ [cytosol] + UDP [cytosol]
   Genes: UGT2B28

97. (No4)
   1.9399e-07 prot_Q6NUS8 [extracellular] + pmet_HMR_2469 [cytosol] -> 12-O-D-glucuronoside-13-hydroxyoctadec-(9Z)-enoate [cytosol] + H+ [cytosol] + UDP [cytosol]
   Genes: UGT3A1

98. (No5)
   1.9399e-07 prot_P06133 [extracellular] + pmet_HMR_2469 [cytosol] -> 12-O-D-glucuronoside-13-hydroxyoctadec-(9Z)-enoate [cytosol] + H+ [cytosol] + UDP [cytosol]
   Genes: UGT2B4

99. (No6)
   1.9399e-07 prot_P19224 [extracellular] + pmet_HMR_2469 [cytosol] -> 12-O-D-glucuronoside-13-hydroxyoctadec-(9Z)-enoate [cytosol] + H+ [cytosol] + UDP [cytosol]
   Genes: UGT1A6

100. (No7)
   1.9399e-07 prot_Q3SY77 [extracellular] + pmet_HMR_2469 [cytosol] -> 12-O-D-glucuronoside-13-hydroxyoctadec-(9Z)-enoate [cytosol] + H+ [cytosol] + UDP [cytosol]
   Genes: UGT3A2

101. (No8)
   1.9399e-07 prot_P16662 [extracellular] + pmet_HMR_2469 [cytosol] -> 12-O-D-glucuronoside-13-hydroxyoctadec-(9Z)-enoate [cytosol] + H+ [cytosol] + UDP [cytosol]
   Genes: UGT2B7

102. (No9)
   1.9399e-07 prot_Q9Y4X1 [extracellular] + pmet_HMR_2469 [cytosol] -> 12-O-D-glucuronoside-13-hydroxyoctadec-(9Z)-enoate [cytosol] + H+ [cytosol] + UDP [cytosol]
   Genes: UGT2A1

103. (No10)
   1.9399e-07 prot_P54855 [extracellular] + pmet_HMR_2469 [cytosol] -> 12-O-D-glucuronoside-13-hydroxyoctadec-(9Z)-enoate [cytosol] + H+ [cytosol] + UDP [cytosol]
   Genes: UGT2B15

104. (No11)
   1.9399e-07 prot_O75795 [extracellular] + pmet_HMR_2469 [cytosol] -> 12-O-D-glucuronoside-13-hydroxyoctadec-(9Z)-enoate [cytosol] + H+ [cytosol] + UDP [cytosol]
   Genes: UGT2B17

105. (No12)
   1.9399e-07 prot_O75310 [extracellular] + pmet_HMR_2469 [cytosol] -> 12-O-D-glucuronoside-13-hydroxyoctadec-(9Z)-enoate [cytosol] + H+ [cytosol] + UDP [cytosol]
   Genes: UGT2B11

106. (No13)
   1.9399e-07 prot_P35504 [extracellular] + pmet_HMR_2469 [cytosol] -> 12-O-D-glucuronoside-13-hydroxyoctadec-(9Z)-enoate [cytosol] + H+ [cytosol] + UDP [cytosol]
   Genes: UGT1A5

107. (No14)
   1.9399e-07 prot_O60656 [extracellular] + pmet_HMR_2469 [cytosol] -> 12-O-D-glucuronoside-13-hydroxyoctadec-(9Z)-enoate [cytosol] + H+ [cytosol] + UDP [cytosol]
   Genes: UGT1A9

108. (No15)
   1.9399e-07 prot_P22309 [extracellular] + pmet_HMR_2469 [cytosol] -> 12-O-D-glucuronoside-13-hydroxyoctadec-(9Z)-enoate [cytosol] + H+ [cytosol] + UDP [cytosol]
   Genes: UGT1A1

109. (No16)
   1.9399e-07 prot_Q9HAW9 [extracellular] + pmet_HMR_2469 [cytosol] -> 12-O-D-glucuronoside-13-hydroxyoctadec-(9Z)-enoate [cytosol] + H+ [cytosol] + UDP [cytosol]
   Genes: ENSG00000242366

110. (No17)
   1.9399e-07 prot_Q9HAW8 [extracellular] + pmet_HMR_2469 [cytosol] -> 12-O-D-glucuronoside-13-hydroxyoctadec-(9Z)-enoate [cytosol] + H+ [cytosol] + UDP [cytosol]
   Genes: UGT1A10

111. (No18)
   1.9399e-07 prot_P35503 [extracellular] + pmet_HMR_2469 [cytosol] -> 12-O-D-glucuronoside-13-hydroxyoctadec-(9Z)-enoate [cytosol] + H+ [cytosol] + UDP [cytosol]
   Genes: UGT1A3

112. (No19)
   1.9399e-07 prot_Q9HAW7 [extracellular] + pmet_HMR_2469 [cytosol] -> 12-O-D-glucuronoside-13-hydroxyoctadec-(9Z)-enoate [cytosol] + H+ [cytosol] + UDP [cytosol]
   Genes: UGT1A7

113. (No20)
   1.9399e-07 prot_P22310 [extracellular] + pmet_HMR_2469 [cytosol] -> 12-O-D-glucuronoside-13-hydroxyoctadec-(9Z)-enoate [cytosol] + H+ [cytosol] + UDP [cytosol]
   Genes: UGT1A4

114. (reversible) (No2)
   1.9399e-07 prot_Q6UWM9 [extracellular] + pmet_HMR_2467_REV [cytosol] -> 12,13-hydroxyoctadec-9(z)-enoate [cytosol] + UDP-glucuronate [cytosol]
   Genes: UGT2A3

115. (reversible) (No3)
   1.9399e-07 prot_Q9BY64 [extracellular] + pmet_HMR_2467_REV [cytosol] -> 12,13-hydroxyoctadec-9(z)-enoate [cytosol] + UDP-glucuronate [cytosol]
   Genes: UGT2B28

116. (reversible) (No4)
   1.9399e-07 prot_Q6NUS8 [extracellular] + pmet_HMR_2467_REV [cytosol] -> 12,13-hydroxyoctadec-9(z)-enoate [cytosol] + UDP-glucuronate [cytosol]
   Genes: UGT3A1

117. (reversible) (No5)
   1.9399e-07 prot_P06133 [extracellular] + pmet_HMR_2467_REV [cytosol] -> 12,13-hydroxyoctadec-9(z)-enoate [cytosol] + UDP-glucuronate [cytosol]
   Genes: UGT2B4

118. (reversible) (No6)
   1.9399e-07 prot_P19224 [extracellular] + pmet_HMR_2467_REV [cytosol] -> 12,13-hydroxyoctadec-9(z)-enoate [cytosol] + UDP-glucuronate [cytosol]
   Genes: UGT1A6

119. (reversible) (No7)
   1.9399e-07 prot_Q3SY77 [extracellular] + pmet_HMR_2467_REV [cytosol] -> 12,13-hydroxyoctadec-9(z)-enoate [cytosol] + UDP-glucuronate [cytosol]
   Genes: UGT3A2

120. (reversible) (No8)
   1.9399e-07 prot_P16662 [extracellular] + pmet_HMR_2467_REV [cytosol] -> 12,13-hydroxyoctadec-9(z)-enoate [cytosol] + UDP-glucuronate [cytosol]
   Genes: UGT2B7

121. (reversible) (No9)
   1.9399e-07 prot_Q9Y4X1 [extracellular] + pmet_HMR_2467_REV [cytosol] -> 12,13-hydroxyoctadec-9(z)-enoate [cytosol] + UDP-glucuronate [cytosol]
   Genes: UGT2A1

122. (reversible) (No10)
   1.9399e-07 prot_P54855 [extracellular] + pmet_HMR_2467_REV [cytosol] -> 12,13-hydroxyoctadec-9(z)-enoate [cytosol] + UDP-glucuronate [cytosol]
   Genes: UGT2B15

123. (reversible) (No11)
   1.9399e-07 prot_O75795 [extracellular] + pmet_HMR_2467_REV [cytosol] -> 12,13-hydroxyoctadec-9(z)-enoate [cytosol] + UDP-glucuronate [cytosol]
   Genes: UGT2B17

124. (reversible) (No12)
   1.9399e-07 prot_O75310 [extracellular] + pmet_HMR_2467_REV [cytosol] -> 12,13-hydroxyoctadec-9(z)-enoate [cytosol] + UDP-glucuronate [cytosol]
   Genes: UGT2B11

125. (reversible) (No13)
   1.9399e-07 prot_P35504 [extracellular] + pmet_HMR_2467_REV [cytosol] -> 12,13-hydroxyoctadec-9(z)-enoate [cytosol] + UDP-glucuronate [cytosol]
   Genes: UGT1A5

126. (reversible) (No14)
   1.9399e-07 prot_O60656 [extracellular] + pmet_HMR_2467_REV [cytosol] -> 12,13-hydroxyoctadec-9(z)-enoate [cytosol] + UDP-glucuronate [cytosol]
   Genes: UGT1A9

127. (reversible) (No15)
   1.9399e-07 prot_P22309 [extracellular] + pmet_HMR_2467_REV [cytosol] -> 12,13-hydroxyoctadec-9(z)-enoate [cytosol] + UDP-glucuronate [cytosol]
   Genes: UGT1A1

128. (reversible) (No16)
   1.9399e-07 prot_Q9HAW9 [extracellular] + pmet_HMR_2467_REV [cytosol] -> 12,13-hydroxyoctadec-9(z)-enoate [cytosol] + UDP-glucuronate [cytosol]
   Genes: ENSG00000242366

129. (reversible) (No17)
   1.9399e-07 prot_Q9HAW8 [extracellular] + pmet_HMR_2467_REV [cytosol] -> 12,13-hydroxyoctadec-9(z)-enoate [cytosol] + UDP-glucuronate [cytosol]
   Genes: UGT1A10

130. (reversible) (No18)
   1.9399e-07 prot_P35503 [extracellular] + pmet_HMR_2467_REV [cytosol] -> 12,13-hydroxyoctadec-9(z)-enoate [cytosol] + UDP-glucuronate [cytosol]
   Genes: UGT1A3

131. (reversible) (No19)
   1.9399e-07 prot_Q9HAW7 [extracellular] + pmet_HMR_2467_REV [cytosol] -> 12,13-hydroxyoctadec-9(z)-enoate [cytosol] + UDP-glucuronate [cytosol]
   Genes: UGT1A7

132. (reversible) (No20)
   1.9399e-07 prot_P22310 [extracellular] + pmet_HMR_2467_REV [cytosol] -> 12,13-hydroxyoctadec-9(z)-enoate [cytosol] + UDP-glucuronate [cytosol]
   Genes: UGT1A4

133. (No2)
   1.9399e-07 prot_Q6UWM9 [extracellular] + pmet_HMR_2467 [cytosol] -> 12-hydroxy-13-O-D-glucuronoside-octadec-(9Z)-enoate [cytosol] + H+ [cytosol] + UDP [cytosol]
   Genes: UGT2A3

134. (No3)
   1.9399e-07 prot_Q9BY64 [extracellular] + pmet_HMR_2467 [cytosol] -> 12-hydroxy-13-O-D-glucuronoside-octadec-(9Z)-enoate [cytosol] + H+ [cytosol] + UDP [cytosol]
   Genes: UGT2B28

135. (No4)
   1.9399e-07 prot_Q6NUS8 [extracellular] + pmet_HMR_2467 [cytosol] -> 12-hydroxy-13-O-D-glucuronoside-octadec-(9Z)-enoate [cytosol] + H+ [cytosol] + UDP [cytosol]
   Genes: UGT3A1

136. (No5)
   1.9399e-07 prot_P06133 [extracellular] + pmet_HMR_2467 [cytosol] -> 12-hydroxy-13-O-D-glucuronoside-octadec-(9Z)-enoate [cytosol] + H+ [cytosol] + UDP [cytosol]
   Genes: UGT2B4

137. (No6)
   1.9399e-07 prot_P19224 [extracellular] + pmet_HMR_2467 [cytosol] -> 12-hydroxy-13-O-D-glucuronoside-octadec-(9Z)-enoate [cytosol] + H+ [cytosol] + UDP [cytosol]
   Genes: UGT1A6

138. (No7)
   1.9399e-07 prot_Q3SY77 [extracellular] + pmet_HMR_2467 [cytosol] -> 12-hydroxy-13-O-D-glucuronoside-octadec-(9Z)-enoate [cytosol] + H+ [cytosol] + UDP [cytosol]
   Genes: UGT3A2

139. (No8)
   1.9399e-07 prot_P16662 [extracellular] + pmet_HMR_2467 [cytosol] -> 12-hydroxy-13-O-D-glucuronoside-octadec-(9Z)-enoate [cytosol] + H+ [cytosol] + UDP [cytosol]
   Genes: UGT2B7

140. (No9)
   1.9399e-07 prot_Q9Y4X1 [extracellular] + pmet_HMR_2467 [cytosol] -> 12-hydroxy-13-O-D-glucuronoside-octadec-(9Z)-enoate [cytosol] + H+ [cytosol] + UDP [cytosol]
   Genes: UGT2A1

141. (No10)
   1.9399e-07 prot_P54855 [extracellular] + pmet_HMR_2467 [cytosol] -> 12-hydroxy-13-O-D-glucuronoside-octadec-(9Z)-enoate [cytosol] + H+ [cytosol] + UDP [cytosol]
   Genes: UGT2B15

142. (No11)
   1.9399e-07 prot_O75795 [extracellular] + pmet_HMR_2467 [cytosol] -> 12-hydroxy-13-O-D-glucuronoside-octadec-(9Z)-enoate [cytosol] + H+ [cytosol] + UDP [cytosol]
   Genes: UGT2B17

143. (No12)
   1.9399e-07 prot_O75310 [extracellular] + pmet_HMR_2467 [cytosol] -> 12-hydroxy-13-O-D-glucuronoside-octadec-(9Z)-enoate [cytosol] + H+ [cytosol] + UDP [cytosol]
   Genes: UGT2B11

144. (No13)
   1.9399e-07 prot_P35504 [extracellular] + pmet_HMR_2467 [cytosol] -> 12-hydroxy-13-O-D-glucuronoside-octadec-(9Z)-enoate [cytosol] + H+ [cytosol] + UDP [cytosol]
   Genes: UGT1A5

145. (No14)
   1.9399e-07 prot_O60656 [extracellular] + pmet_HMR_2467 [cytosol] -> 12-hydroxy-13-O-D-glucuronoside-octadec-(9Z)-enoate [cytosol] + H+ [cytosol] + UDP [cytosol]
   Genes: UGT1A9

146. (No15)
   1.9399e-07 prot_P22309 [extracellular] + pmet_HMR_2467 [cytosol] -> 12-hydroxy-13-O-D-glucuronoside-octadec-(9Z)-enoate [cytosol] + H+ [cytosol] + UDP [cytosol]
   Genes: UGT1A1

147. (No16)
   1.9399e-07 prot_Q9HAW9 [extracellular] + pmet_HMR_2467 [cytosol] -> 12-hydroxy-13-O-D-glucuronoside-octadec-(9Z)-enoate [cytosol] + H+ [cytosol] + UDP [cytosol]
   Genes: ENSG00000242366

148. (No17)
   1.9399e-07 prot_Q9HAW8 [extracellular] + pmet_HMR_2467 [cytosol] -> 12-hydroxy-13-O-D-glucuronoside-octadec-(9Z)-enoate [cytosol] + H+ [cytosol] + UDP [cytosol]
   Genes: UGT1A10

149. (No18)
   1.9399e-07 prot_P35503 [extracellular] + pmet_HMR_2467 [cytosol] -> 12-hydroxy-13-O-D-glucuronoside-octadec-(9Z)-enoate [cytosol] + H+ [cytosol] + UDP [cytosol]
   Genes: UGT1A3

150. (No19)
   1.9399e-07 prot_Q9HAW7 [extracellular] + pmet_HMR_2467 [cytosol] -> 12-hydroxy-13-O-D-glucuronoside-octadec-(9Z)-enoate [cytosol] + H+ [cytosol] + UDP [cytosol]
   Genes: UGT1A7

151. (No20)
   1.9399e-07 prot_P22310 [extracellular] + pmet_HMR_2467 [cytosol] -> 12-hydroxy-13-O-D-glucuronoside-octadec-(9Z)-enoate [cytosol] + H+ [cytosol] + UDP [cytosol]
   Genes: UGT1A4

152. (No2)
   1.9399e-07 prot_Q6UWM9 [extracellular] + pmet_HMR_2463 [cytosol] -> 9,10-hydroxyoctadec-12(Z)-enoate [cytosol] + UDP-glucuronate [cytosol]
   Genes: UGT2A3

153. (No3)
   1.9399e-07 prot_Q9BY64 [extracellular] + pmet_HMR_2463 [cytosol] -> 9,10-hydroxyoctadec-12(Z)-enoate [cytosol] + UDP-glucuronate [cytosol]
   Genes: UGT2B28

154. (No4)
   1.9399e-07 prot_Q6NUS8 [extracellular] + pmet_HMR_2463 [cytosol] -> 9,10-hydroxyoctadec-12(Z)-enoate [cytosol] + UDP-glucuronate [cytosol]
   Genes: UGT3A1

155. (No5)
   1.9399e-07 prot_P06133 [extracellular] + pmet_HMR_2463 [cytosol] -> 9,10-hydroxyoctadec-12(Z)-enoate [cytosol] + UDP-glucuronate [cytosol]
   Genes: UGT2B4

156. (No6)
   1.9399e-07 prot_P19224 [extracellular] + pmet_HMR_2463 [cytosol] -> 9,10-hydroxyoctadec-12(Z)-enoate [cytosol] + UDP-glucuronate [cytosol]
   Genes: UGT1A6

157. (No7)
   1.9399e-07 prot_Q3SY77 [extracellular] + pmet_HMR_2463 [cytosol] -> 9,10-hydroxyoctadec-12(Z)-enoate [cytosol] + UDP-glucuronate [cytosol]
   Genes: UGT3A2

158. (No8)
   1.9399e-07 prot_P16662 [extracellular] + pmet_HMR_2463 [cytosol] -> 9,10-hydroxyoctadec-12(Z)-enoate [cytosol] + UDP-glucuronate [cytosol]
   Genes: UGT2B7

159. (No9)
   1.9399e-07 prot_Q9Y4X1 [extracellular] + pmet_HMR_2463 [cytosol] -> 9,10-hydroxyoctadec-12(Z)-enoate [cytosol] + UDP-glucuronate [cytosol]
   Genes: UGT2A1

160. (No10)
   1.9399e-07 prot_P54855 [extracellular] + pmet_HMR_2463 [cytosol] -> 9,10-hydroxyoctadec-12(Z)-enoate [cytosol] + UDP-glucuronate [cytosol]
   Genes: UGT2B15

161. (No11)
   1.9399e-07 prot_O75795 [extracellular] + pmet_HMR_2463 [cytosol] -> 9,10-hydroxyoctadec-12(Z)-enoate [cytosol] + UDP-glucuronate [cytosol]
   Genes: UGT2B17

162. (No12)
   1.9399e-07 prot_O75310 [extracellular] + pmet_HMR_2463 [cytosol] -> 9,10-hydroxyoctadec-12(Z)-enoate [cytosol] + UDP-glucuronate [cytosol]
   Genes: UGT2B11

163. (No13)
   1.9399e-07 prot_P35504 [extracellular] + pmet_HMR_2463 [cytosol] -> 9,10-hydroxyoctadec-12(Z)-enoate [cytosol] + UDP-glucuronate [cytosol]
   Genes: UGT1A5

164. (No14)
   1.9399e-07 prot_O60656 [extracellular] + pmet_HMR_2463 [cytosol] -> 9,10-hydroxyoctadec-12(Z)-enoate [cytosol] + UDP-glucuronate [cytosol]
   Genes: UGT1A9

165. (No15)
   1.9399e-07 prot_P22309 [extracellular] + pmet_HMR_2463 [cytosol] -> 9,10-hydroxyoctadec-12(Z)-enoate [cytosol] + UDP-glucuronate [cytosol]
   Genes: UGT1A1

Subsystem: Linoleate metabolism